Phospholipid Biosynthesis CL(10:0/16:1(9Z)/10:0/16:1(9Z)) (SMP0561948)

Organism: Escherichia coli (strain MS 21-1)
Category: Metabolite Pathway / Metabolic

Summary:
Phospholipids are membrane components in E. coli. The major phospholipids of E. coli are phosphatidylethanolamine, phosphatidylglycerol, and cardiolipin. All phospholipids contain sn-glycerol-3-phosphate esterified with fatty acids at the sn-1 and sn-2 positions. The reaction starts from a glycerone phosphate (dihydroxyacetone phosphate) produced in glycolysis. The glycerone phosphate is transformed into an sn-glycerol 3-phosphate (glycerol 3 phosphate) by NADPH-driven glycerol-3-phosphate dehydrogenase. sn-Glycerol 3-phosphate is transformed to a 1-acyl-sn-glycerol 3-phosphate (lysophosphatidic acid). This can be achieved by an sn-glycerol-3-phosphate acyltransferase that interacts either with a long-chain acyl-CoA or with an acyl-[acp]. The 1-acyl-sn-glycerol 3-phosphate is transformed into a 1,2-diacyl-sn-glycerol 3-phosphate (phosphatidic acid) through a 1-acylglycerol-3-phosphate O-acyltransferase. This compound is then converted into a CPD-diacylglycerol through a CTP phosphatidate cytididyltransferase. CPD-diacylglycerol can be transformed either into an L-1-phosphatidylserine or an L-1-phosphatidylglycerol-phosphate through a phosphatidylserine synthase or a phosphatidylglycerophosphate synthase, respectively. The L-1-phosphatidylserine transforms into L-1-phosphatidylethanolamine through a phosphatidylserine decarboxylase. On the other hand, L-1-phosphatidylglycerol-phosphate gets transformed into an L-1-phosphatidyl-glycerol through a phosphatidylglycerophosphatase. These 2 products combine to produce a cardiolipin and an ethanolamine. The L-1 phosphatidyl-glycerol can also interact with cardiolipin synthase resulting in a glycerol and a cardiolipin.

References:
PMID 8041620, PMID 9278503, PMID 16738553, PMID 10074094, PMID 6251087, PMID 6997313, PMID 1557036, PMID 2995358, PMID 2002065, PMID 9205837, PMID 3042771, PMID 7610040, PMID 3003065, PMID 8195097, PMID 9097040, PMID 2846511, PMID 8940025